L_lactis_NZ9000 (DriesClose/Validation-PaRMMoSaHN): trans-3-hydroxy-L-proline degradation
Organism: an organism or community that the file does not name
4 reactions and 1 gene.

reaction | equation | compartment | EC | gene rule | PMID
rxn00928_c0: L-proline:NAD+ 2-oxidoreductase | 2 H+ + NADH + 1-Pyrroline-2-carboxylate => NAD + L-Proline | cytosol | 1.5.1.49, 1.5.1.1 | KDHFCO_06010 | -
rxn00930_c0: L-proline:NADP+ 2-oxidoreductase | 2 H+ + NADPH + 1-Pyrroline-2-carboxylate => NADP + L-Proline | cytosol | 1.5.1.49, 1.5.1.1 | KDHFCO_06010 | -
rxn01578_c0: L-Pipecolate:NAD+ 2-oxidoreductase | NAD + L-Pipecolate => 2 H+ + NADH + delta1-Piperideine-2-carboxylate | cytosol | 1.5.1.49, 1.5.1.1 | KDHFCO_06010 | -
rxn01579_c0: L-Pipecolate:NADP+ 2-oxidoreductase | NADP + L-Pipecolate => 2 H+ + NADPH + delta1-Piperideine-2-carboxylate | cytosol | 1.5.1.49, 1.5.1.1 | KDHFCO_06010 | -